De Novo Triacylglycerol Biosynthesis TG(14:0/18:4(6Z,9Z,12Z,15Z)/20:0) (SMP0072917, PW073933)

Organism: Bos taurus
Category: Metabolic

Summary
A triglyceride (TG, triacylglycerol, TAG, or triacylglyceride) is an ester derived from glycerol and three fatty acids. Triglycerides are the main constituents of body fat in humans and other animals, as well as vegetable fat. They are also present in the blood to enable the bidirectional transference of adipose fat and blood glucose from the liver, and are a major component of human skin oils (Wikipedia). De novo biosynthesis of triglycerides is also known as the phosphatidic acid pathway, and it is mainly associated with the liver and adipose tissue. All membrane-localized enzymes are coloured dark green in the image. First, dihydroxyacetone phosphate (or glycerone phosphate) from glycolysis is used by the cytosolic enzyme glycerol-3-phosphate dehydrogenase [NAD(+)] to synthesize sn-glycerol 3-phosphate. Second, the mitochondrial outer membrane enzyme glycerol-3-phosphate acyltransferase esterifies an acyl-group to the sn-1 position of sn-glycerol 3-phosphate to form 1-acyl-sn-glycerol 3-phosphate (lysophosphatidic acid or LPA). The next three steps are localized to the endoplasmic reticulum membrane. The enzyme 1-acyl-sn-glycerol-3-phosphate acyltransferase converts LPA into phosphatidic acid (1,2-diacyl-sn-glycerol 3-phosphate) by esterifying an acyl-group to the sn-2 position of the glycerol backbone. Next, magnesium-dependent phosphatidate phosphatase catalyzes the conversion of phosphatidic acid into diacylglycerol. Last, the enzyme diacylglycerol O-acyltransferase synthesizes triacylglycerol from diacylglycerol and a fatty acyl-CoA.

Steps
1. NADH + Dihydroxyacetone phosphate + Hydrogen Ion => NAD + Glycerol 3-phosphate; catalysed by Glycerol-3-phosphate dehydrogenase [NAD(+)], cytoplasmic (GPD1)
2. Tetradecanoyl-CoA + Glycerol 3-phosphate => Coenzyme A + LPA(14:0/0:0); catalysed by Dihydroxyacetone phosphate acyltransferase (GNPAT)
3. Transport: LPA(14:0/0:0) [Mitochondrial Outer Membrane] => LPA(14:0/0:0) [Endoplasmic Reticulum Membrane]
4. LPA(14:0/0:0) + Stearidonoyl-CoA => Coenzyme A + PA(14:0/18:4(6Z,9Z,12Z,15Z)); catalysed by 1-acyl-sn-glycerol-3-phosphate acyltransferase alpha (AGPAT1)
5. PA(14:0/18:4(6Z,9Z,12Z,15Z)) + Water => Phosphate + DG(14:0/18:4(6Z,9Z,12Z,15Z)/0:0); catalysed by Lipin 1 (LPIN1)
6. Eicosanoyl-CoA + DG(14:0/18:4(6Z,9Z,12Z,15Z)/0:0) => Coenzyme A + TG(14:0/18:4(6Z,9Z,12Z,15Z)/20:0); catalysed by Diacylglycerol O-acyltransferase 1 (DGAT1)

Linked pathways
Glycolysis via Dihydroxyacetone phosphate

Proteins
Glycerol-3-phosphate dehydrogenase [NAD(+)], cytoplasmic (GPD1, Q5EA88); Dihydroxyacetone phosphate acyltransferase (GNPAT, A4IF87); Lipin 1 (LPIN1, E1BPE8); Diacylglycerol O-acyltransferase 1 (DGAT1, Q8MK44); 1-acyl-sn-glycerol-3-phosphate acyltransferase alpha (AGPAT1, Q95JH2)

Metabolites
Coenzyme A; DG(14:0/18:4(6Z,9Z,12Z,15Z)/0:0); Dihydroxyacetone phosphate; Eicosanoyl-CoA; Glycerol 3-phosphate; Hydrogen Ion; LPA(14:0/0:0); NAD; NADH; PA(14:0/18:4(6Z,9Z,12Z,15Z)); Phosphate; Stearidonoyl-CoA; TG(14:0/18:4(6Z,9Z,12Z,15Z)/20:0); Tetradecanoyl-CoA; Water